One subsystem of 1403335.5 (emmamglass/PATHGENN), a genome-scale metabolic model of Porphyromonas gingivalis 381: 9 reactions and 7 genes.
The model file names no subsystems; reactions are grouped by the subsystem or pathway that their identifiers have in BiGG, VMH, KEGG or MetaCyc, so a group may be only a fragment of its pathway.
Identifiers like pgn:PGN_0403 are KEGG genes, often of other species, which seem to stand in for this genome's matching genes.

1. 1.4.3.5 (Plastidal)
   Pyridoxamine phosphate + H2O + O2 → NH3 + Pyridoxal phosphate + H2O2  (cytosol)
   Genes: pgn:PGN_0403

2. Pyridoxine:oxygen oxidoreductase (deaminating), EC 1.1.3.12, 1.4.3.5
   Pyridoxol + O2 → Pyridoxal + H2O2  (cytosol)
   Genes: pgn:PGN_0403

3. Pyridoxamine:oxygen oxidoreductase (deaminating), EC 1.4.3.5
   PM + H2O + O2 → NH3 + H2O2 + Pyridoxal  (cytosol)
   Genes: pgn:PGN_0403

4. 4-phospho-D-erythronate:NAD+ 2-oxidoreductase, EC 1.1.1.290
   4-Phosphoerythronate + NAD ⇌ 2-Oxo-3-hydroxy-4-phosphobutanoate + NADH + H+  (cytosol)
   Genes: pgn:PGN_1359

5. O-Phospho-4-hydroxy-L-threonine:2-oxoglutarate aminotransferase, EC 2.6.1.52
   4-(Phosphonooxy)-threonine + 2-Oxoglutarate ⇌ L-Glutamate + 2-Oxo-3-hydroxy-4-phosphobutanoate  (cytosol)
   Genes: pgi:PG_1278

6. NAD-dependent threonine 4-phosphate dehydrogenase, EC 1.1.1.262
   4-(Phosphonooxy)-threonine + NAD ⇌ 2-Amino-3-oxo-4-phosphonooxybutyrate + NADH + H+  (cytosol)
   Genes: pgn:PGN_2055 or rhj:HZY79_12550

7. rxn05116
   H+ + 2-Amino-3-oxo-4-phosphonooxybutyrate → CO2 + 3-Amino-2-oxopropyl phosphate  (cytosol)
   Genes: pgn:PGN_2055 or rhj:HZY79_12550

8. pyridoxine 5'-phosphate synthase, EC 2.6.99.2
   3-Amino-2-oxopropyl phosphate + 1-deoxy-D-xylulose5-phosphate → Pyridoxine phosphate + 2 H2O + Phosphate + H+  (cytosol)
   Genes: dak:DaAHT2_0453 or pgn:PGN_0671

9. 1.4.3.5 (Plastidal)
   O2 + Pyridoxine phosphate → Pyridoxal phosphate + H2O2  (cytosol)
   Genes: pgn:PGN_0403

Subsystem: Vitamin B6 metabolism